A KEGG organism pathway
Organism: Acidovorax sp. JMULE5 (Prokaryotes > Bacteria > Betaproteobacteria > Acidovorax)
Derived from the reference map by orthology, which does not show that the pathway is active here.
Only part of this genome's gene assignments is listed here.

Reactions:
- 3-Oxopropanoate => Acetyl-CoA. 3-Oxopropanoate + CoA + NAD+ <=> Acetyl-CoA + CO2 + NADH + H+ (R00705, EC 1.2.1.18, 1.2.1.27). Catalysed by malonate-semialdehyde dehydrogenase (acetylating) / methylmalonate-semialdehyde dehydrogenase: EXV95_16050.
- 3-Oxopropanoate => Acetyl-CoA. 3-Oxopropanoate + CoA + NADP+ <=> Acetyl-CoA + CO2 + NADPH + H+ (R00706, EC 1.2.1.18). Catalysed by malonate-semialdehyde dehydrogenase (acetylating) / methylmalonate-semialdehyde dehydrogenase: EXV95_16050.
- 3-Oxopropanoate <=> beta-Alanine. L-Alanine + 3-Oxopropanoate <=> Pyruvate + beta-Alanine (R00907, EC 2.6.1.18). Catalysed by beta-alanine--pyruvate transaminase: EXV95_16045.
- 5,6-Dihydrouracil <=> Uracil. 5,6-Dihydrouracil + NAD+ <=> Uracil + NADH + H+ (R00977, EC 1.3.1.1). Catalysed by dihydropyrimidine dehydrogenase (NAD+) subunit PreA: preA (EXV95_21630).
- 5,6-Dihydrouracil <=> 3-Ureidopropionate. 5,6-Dihydrouracil + H2O <=> 3-Ureidopropionate (R02269, EC 3.5.2.2). Catalysed by dihydropyrimidinase: hydA (EXV95_21640).

Name of this pathway: beta-Alanine metabolism - Acidovorax sp. JMULE5
KEGG pathway aciv00410
Class: Metabolism > Metabolism of other amino acids

Modules complete in this genome:
- Pyrimidine degradation, uracil => beta-alanine, thymine => 3-aminoisobutanoate (M00046)
